BPE_RA8 (Devlin-Moyer/macaw): 8-amino-7-oxononanoate biosynthesis I
Organism: an organism or community that the file does not name
6 reactions and 10 genes.

1. 3-oxo-glutaryl-[acp] methyl ester reductase (RXN-11476), EC 1.1.1.100
   3-Ketoglutaryl-ACP-methyl-ester + NADPH + H+ => 3-Hydroxyglutaryl-ACP-methyl-ester + NADP+  (system)
   Genes: BP0813 or BP1128 or BP1132 or BP1222 or BP1668 or BP1785 or BP2441

2. 3-hydroxyglutaryl-[acp] methyl ester dehydratase (RXN-11477), EC 4.2.1.59
   3-Hydroxyglutaryl-ACP-methyl-ester => Enoylglutaryl-ACP-methyl-esters + H2O  (system)
   Genes: BP1430

3. enoylglutaryl-[acp] methyl ester reductase (RXN-11478), EC 1.3.1.9
   Enoylglutaryl-ACP-methyl-esters + NADH + H+ => Glutaryl-ACP-methyl-esters + NAD+  (system)
   Genes: BP1002 or BP3215

4. 3-oxo-pimeloyl-[acp] methyl ester reductase (RXN-11480), EC 1.1.1.100
   3-Ketopimeloyl-ACP-methyl-esters + NADPH + H+ => 3-hydroxypimeloyl-ACP-methyl-esters + NADP+  (system)
   Genes: BP0813 or BP1128 or BP1132 or BP1222 or BP1668 or BP1785 or BP2441

5. 3-hydroxypimeloyl-[acp] methyl ester dehydratase (RXN-11481), EC 4.2.1.59
   3-hydroxypimeloyl-ACP-methyl-esters => Enoylpimeloyl-ACP-methyl-esters + H2O  (system)
   Genes: BP1430

6. enoylpimeloyl-[acp] methyl ester reductase (RXN-11482), EC 1.3.1.9
   Enoylpimeloyl-ACP-methyl-esters + NADH + H+ => NAD+ + O-[S-(6-methoxycarbonylhexanoyl)pantetheine-4'-phosphoryl]-L-serine(1-) residue  (system)
   Genes: BP1002 or BP3215

Genes: BP1430, BP1002, BP3215, BP0813, BP1128, BP1132, BP1222, BP1668, BP1785, BP2441